Path2Models BMID000000141874: Valine, leucine and isoleucine biosynthesis
Organism: Sphaerobacter thermophilus (strain DSM 20745 / S 6022)
24 reactions and 36 genes.
The model assigns no subsystems; reactions are grouped by the KEGG pathway of their KEGG reaction, so a group may be only a fragment of its pathway. Arrows are two-way because the pipeline did not curate directions.

reaction | equation | compartment | EC | gene rule | PMID
MNXR15483_i: R03898 | H2O + citraconate(2-) <-> D-erythro-3-methylmalate(2-) | intracellular | 4.2.1.35 | Sthe_0011 or Sthe_0012 or Sthe_0765 | -
MNXR14719_i: (2R,3S)-3-methylmalate:NAD+ oxidoreductase | NADH(2-) + CO(2) + 2-oxobutanoate <-> D-erythro-3-methylmalate(2-) + NAD(+) | intracellular | 1.1.1.85, 1.1.1.n5 | Sthe_0766 | -
MNXR3132_i: 3-Isopropylmalate:NAD+ oxidoreductase | H(+) + NADH(2-) + (2S)-2-isopropyl-3-oxosuccinate(2-) <-> NAD(+) + (2R,3S)-3-isopropylmalate(2-) | intracellular | 1.1.1.85 | Sthe_0766 or MetaCyc_GHJN_777_MONOMER | -
MNXR3133_i: 3-Isopropylmalate hydro-lyase | (2R,3S)-3-isopropylmalate(2-) <-> 2-isopropylmaleate(2-) + H2O | intracellular | 4.2.1.33 | Sthe_0011 or Sthe_0012 or Sthe_0765 or MetaCyc_GHJN_12_MONOMER or MetaCyc_GHJN_776_MONOMER or MetaCyc_GHJN_11_MONOMER or MetaCyc_GHJN_775_MONOMER | -
MNXR3134_i: 2-Isopropylmalate hydro-lyase | (2S)-2-isopropylmalate(2-) <-> 2-isopropylmaleate(2-) + H2O | intracellular | 4.2.1.33 | Sthe_0011 or Sthe_0012 or Sthe_0765 or MetaCyc_GHJN_12_MONOMER or MetaCyc_GHJN_776_MONOMER or MetaCyc_GHJN_11_MONOMER or MetaCyc_GHJN_775_MONOMER | -
MNXR5732_i: L-leucine:NAD+ oxidoreductase (deaminating) | H(+) + NADH(2-) + NH4(+) + 4-methyl-2-oxopentanoate <-> L-leucine zwitterion + H2O + NAD(+) | intracellular | 1.4.1.9 | Sthe_0308 or Sthe_0386 | -
MNXR31792_i: L-Leucine:2-oxoglutarate aminotransferase | 4-methyl-2-oxopentanoate + L-glutamate <-> L-leucine zwitterion + 2-oxoglutarate | intracellular | 2.6.1.42, 2.6.1.6, 2.6.1.67 | Sthe_0308 or Sthe_0386 or MetaCyc_GHJN_308_MONOMER or MetaCyc_GHJN_386_MONOMER | -
MNXR32586_i: L-Valine:2-oxoglutarate aminotransferase | 3-methyl-2-oxobutanoate + L-glutamate <-> L-valine zwitterion + 2-oxoglutarate | intracellular | 2.6.1.42, 2.6.1.6 | Sthe_0308 or Sthe_0386 or MetaCyc_GHJN_308_MONOMER or MetaCyc_GHJN_386_MONOMER | -
MNXR31743_i: L-Isoleucine:2-oxoglutarate aminotransferase | 2-oxoglutarate + L-isoleucine zwitterion <-> (S)-3-methyl-2-oxovalerate + L-glutamate | intracellular | 2.6.1.42, 2.6.1.67 | Sthe_0308 or Sthe_0386 or MetaCyc_GHJN_308_MONOMER or MetaCyc_GHJN_386_MONOMER | -
MNXR1536_i: (R)-2,3-Dihydroxy-3-methylpentanoate hydro-lyase | H2O + (S)-3-methyl-2-oxovalerate <-> (2R,3R)-2,3-dihydroxy-3-methylpentanoate | intracellular | 4.2.1.9 | Sthe_1518 or Sthe_2717 or Sthe_2899 or MetaCyc_GHJN_2772_MONOMER or MetaCyc_GHJN_2956_MONOMER or MetaCyc_GHJN_1558_MONOMER | -
MNXR15892_i: (R)-2,3-Dihydroxy-3-methylpentanoate:NADP+ oxidoreductase (isomerizing) | H(+) + (R)-3-hydroxy-3-methyl-2-oxopentanoate + NADPH <-> (2R,3R)-2,3-dihydroxy-3-methylpentanoate + NADP(+) | intracellular | 1.1.1.86 | Sthe_1555 | -
MNXR15675_i: (R)-2,3-Dihydroxy-3-methylbutanoate:NADP+ oxidoreductase (isomerizing) | H(+) + 3-hydroxy-3-methyl-2-oxobutanoate + NADPH <-> NADP(+) + 2,3-dihydroxy-3-methylbutanoate | intracellular | 1.1.1.86 | Sthe_1555 | -
MNXR1535_i: 2,3-Dihydroxy-3-methylbutanoate hydro-lyase | 2,3-dihydroxy-3-methylbutanoate <-> H2O + 3-methyl-2-oxobutanoate | intracellular | 4.2.1.9 | Sthe_1518 or Sthe_2717 or Sthe_2899 or MetaCyc_GHJN_2772_MONOMER or MetaCyc_GHJN_2956_MONOMER or MetaCyc_GHJN_1558_MONOMER | -
MNXR3135_i: acetyl-CoA:3-methyl-2-oxobutanoate C-acetyltransferase (thioester-hydrolysing, carboxymethyl-forming) | H2O + acetyl-CoA(4-) + 3-methyl-2-oxobutanoate <-> H(+) + CoA + (2S)-2-isopropylmalate(2-) | intracellular | 2.3.3.13, 4.1.3.12 | Sthe_0763 or MetaCyc_GHJN_774_MONOMER | -
MNXR5342_i: L-Valine:pyruvate aminotransferase | 3-methyl-2-oxobutanoate + L-alanine zwitterion <-> L-valine zwitterion + pyruvate | intracellular | 2.6.1.66 | Sthe_0308 or Sthe_0386 or MetaCyc_GHJN_2280_MONOMER | -
MNXR385_i: pyruvate:2-oxobutanoate acetaldehydetransferase (decarboxylating) | H(+) + 2-oxobutanoate + pyruvate <-> (S)-2-hydroxy-2-ethyl-3-oxobutanoate + CO(2) | intracellular | 2.2.1.6, 4.1.3.18 | Sthe_0507 or Sthe_1009 or Sthe_1095 or Sthe_1556 or Sthe_1557 or Sthe_2054 or Sthe_2587 or Sthe_3515 or MetaCyc_GHJN_1596_MONOMER or MetaCyc_GHJN_1597_MONOMER | -
MNXR15893_i: (S)-2-Aceto-2-hydroxybutanoate:NADP+ oxidoreductase (isomerizing) | (S)-2-hydroxy-2-ethyl-3-oxobutanoate <-> (R)-3-hydroxy-3-methyl-2-oxopentanoate | intracellular | 1.1.1.86, 5.4.99.3 | Sthe_1555 | -
MNXR392_i: pyruvate:pyruvate acetaldehydetransferase (decarboxylating) | H(+) + 2 pyruvate <-> CO(2) + 2-acetyllactate | intracellular | 2.2.1.6, 4.1.3.18 | Sthe_0507 or Sthe_1009 or Sthe_1095 or Sthe_1556 or Sthe_1557 or Sthe_2054 or Sthe_2587 or Sthe_3515 or MetaCyc_GHJN_1596_MONOMER or MetaCyc_GHJN_1597_MONOMER | -
MNXR6714_i: 2-Acetolactate methylmutase | 3-hydroxy-3-methyl-2-oxobutanoate <-> 2-acetyllactate | intracellular | 1.1.1.86, 5.4.99.3 | Sthe_1555 | -
MNXR3962_i: R01652 | H(+) + (2S)-2-isopropyl-3-oxosuccinate(2-) <-> CO(2) + 4-methyl-2-oxopentanoate | intracellular | 1.1.1.85 | Sthe_0766 | -
MNXR14818_i: L-Valine:NAD+ oxidoreductase(deaminating) | H(+) + NADH(2-) + NH4(+) + 3-methyl-2-oxobutanoate <-> L-valine zwitterion + H2O + NAD(+) | intracellular | 1.4.1.23, 1.4.1.9 | Sthe_0308 or Sthe_0386 | -
MNXR14982_i: L-Isoleucine:NAD+ oxidoreductase(deaminating) | H2O + L-isoleucine zwitterion + NAD(+) <-> H(+) + NADH(2-) + NH4(+) + (S)-3-methyl-2-oxovalerate | intracellular | 1.4.1.9 | Sthe_0308 or Sthe_0386 | -
MNXR5058_i: L-threonine ammonia-lyase (2-oxobutanoate-forming) | NH4(+) + 2-oxobutanoate <-> L-threonine zwitterion | intracellular | 4.3.1.19 | Sthe_0654 or Sthe_3384 or MetaCyc_GHJN_3445_MONOMER | -
MNXR7636_i: (R)-2-Methylmalate hydro-lyase | H2O + citraconate(2-) <-> D-citramalate(2-) | intracellular | 4.2.1.35 | Sthe_0011 or Sthe_0012 or Sthe_0765 | -